Aminobenzoate degradation in Mycobacterium canettii CIPT 140070010
Subsystem of Path2Models BMID000000142841, a genome-scale metabolic model of Mycobacterium canettii CIPT 140070010. It holds 5 reactions and 29 genes.
The model assigns no subsystems; reactions are grouped by the KEGG pathway of their KEGG reaction, so a group may be only a fragment of its pathway. Arrows are two-way because the pipeline did not curate directions.

1. (S)-3-Hydroxybutanoyl-CoA hydro-lyase, EC 4.2.1.-, 4.2.1.116, 4.2.1.17, 4.2.1.55
   H2O + crotonoyl-CoA(4-) <=> (S)-3-hydroxybutanoyl-CoA(4-)  (intracellular)
   Genes: BN42_10266 or BN42_20180 or BN42_20374 or BN42_20424 or BN42_20426 or BN42_20640 or BN42_20691 or BN42_20789 or BN42_20918 or BN42_20919 or BN42_21000 or BN42_21001 or BN42_21395 or BN42_30228 or BN42_40438 or BN42_40653 or BN42_40816 or BN42_41044 or BN42_50034 or BN42_90007 or BN42_90045 or BN42_90296

2. Benzoyl phosphate phosphohydrolase, EC 3.6.1.7
   H2O + Benzoyl phosphate <=> 2 H(+) + benzoate + phosphate  (intracellular)
   Genes: BN42_40920

3. Acylamide aminohydrolase, EC 3.5.1.13, 3.5.1.4, 3.5.5.1
   H2O + benzamide <=> NH4(+) + benzoate  (intracellular)
   Genes: BN42_21137 or BN42_40296 or BN42_40883 or BN42_41219 or BN42_50035

4. R07837, EC 1.14.13.-
   H2O + NADP(+) + Thiobenzamide S,S-dioxide <=> H(+) + dioxygen + NADPH + Thiobenzamide S-oxide  (intracellular)
   Genes: BN42_90387

5. R07836, EC 1.14.13.-
   H2O + NADP(+) + Thiobenzamide S-oxide <=> H(+) + Thiobenzamide + dioxygen + NADPH  (intracellular)
   Genes: BN42_90387